Citrate cycle (TCA cycle) in Yarrowia lipolytica
Subsystem of v4.1.2 (Halion1/dFBA-Y.lipo), a genome-scale metabolic model of Yarrowia lipolytica. It holds 33 reactions and 31 genes.

reaction | equation | compartment | EC | gene rule | PMID
y000303: citrate to cis-aconitate(3-), cytoplasmic | citrate <=> cis-aconitate + H2O | cytoplasm | 4.2.1.3 | YALI0D09361g or YALI0E14949g | 15975908
y002305: cis-aconitate(3-) to isocitrate | cis-aconitate + H2O <=> isocitrate | cytoplasm | 4.2.1.3 | YALI0D09361g or YALI0E14949g | 15975908
y000659: isocitrate dehydrogenase (NADP) | isocitrate + NADP(+) => 2-oxoglutarate + CO2 + NADPH | cytoplasm | 1.1.1.42 | YALI0F04095g | 9175438
y000452: fumarase, cytoplasmic | fumarate + H2O <=> (S)-malate | cytoplasm | 4.2.1.2 | YALI0C06776g | 11585823, 20231875
y000714: malate dehydrogenase, cytoplasmic | (S)-malate + NAD <=> H+ + NADH + oxaloacetate | cytoplasm | 1.1.1.37 | YALI0E14190g | 11914276
y000884: phosphoenolpyruvate carboxykinase | ATP + oxaloacetate => ADP + CO2 + phosphoenolpyruvate | cytoplasm | 4.1.1.49 | YALI0C16995g | -
y000501: glycine cleavage system | L-glycine + NAD + THF => 5,10-methylenetetrahydrofolate + ammonium + CO2 + NADH | mitochondrion | 1.4.4.2, 1.8.1.4, 2.1.2.10 | YALI0E00242g and YALI0F02849g and YALI0D20768g and YALI0A09856g | -
y000661: isocitrate dehydrogenase (NADP+), peroxisomal | isocitrate + NADP(+) => 2-oxoglutarate + CO2 + NADPH | peroxisome | 1.1.1.42 | YALI0F04095g | 9175438
y000668: itaconate-CoA ligase (ADP-forming) | ATP + CoA + itaconate <=> ADP + itaconyl-CoA + phosphate | mitochondrion | 6.2.1.5 | YALI0D04741g and YALI0E24013g | 9874242
y000715: malate dehydrogenase, peroxisomal | (S)-malate + NAD <=> H+ + NADH + oxaloacetate | peroxisome | 1.1.1.37 | YALI0D16753g or YALI0E14190g | 9175438
y000301: citrate synthase, peroxisomal | acetyl-CoA + H2O + oxaloacetate => CoA + H+ + citrate | peroxisome | 2.3.3.16 | YALI0E00638g or YALI0E02684g | 10587442
y000958: pyruvate carboxylase | ATP + bicarbonate + pyruvate => ADP + H+ + oxaloacetate + phosphate | cytoplasm | 6.4.1.1 | YALI0C24101g or YALI0E07271g | -
y000961: pyruvate dehydrogenase | CoA + NAD + pyruvate => acetyl-CoA + CO2 + NADH | mitochondrion | 1.2.4.1, 1.8.1.4, 2.3.1.12 | YALI0E27005g and YALI0F20702g and YALI0D20768g and YALI0B09845g and YALI0D23683g | 8433986
y000300: citrate synthase | acetyl-CoA + H2O + oxaloacetate => citrate + CoA + H+ | mitochondrion | 2.3.3.1 | YALI0E00638g or YALI0E02684g | 9140965
y000302: citrate to cis-aconitate(3-) | citrate <=> cis-aconitate + H2O | mitochondrion | 4.2.1.3 | YALI0D09361g or YALI0E14949g | 21623372
y000280: cis-aconitate(3-) to isocitrate | cis-aconitate + H2O <=> isocitrate | mitochondrion | 4.2.1.3 | YALI0D09361g or YALI0E14949g | 21623372
y000658: isocitrate dehydrogenase (NAD+) | isocitrate + NAD => 2-oxoglutarate + CO2 + NADH | mitochondrion | 1.1.1.41 | YALI0D06303g or (YALI0E05137g and YALI0D06303g) or YALI0E05137g | 1644826
y000832: oxoglutarate dehydrogenase (lipoamide) | 2-oxoglutarate + H+ + lipoamide => CO2 + S(8)-succinyldihydrolipoamide | mitochondrion | 1.2.4.2, 1.8.1.4, 2.3.1.61 | YALI0E16929g and YALI0D20768g and YALI0E33517g | 10224250
y000831: oxoglutarate dehydrogenase (dihydrolipoamide S-succinyltransferase) | CoA + S(8)-succinyldihydrolipoamide => dihydrolipoamide + succinyl-CoA | mitochondrion | 1.2.4.2, 1.8.1.4, 2.3.1.61 | YALI0E16929g and YALI0D20768g and YALI0E33517g | 2178788
y000505: glycine-cleavage complex (lipoamide) | dihydrolipoamide + NAD => H+ + lipoamide + NADH | mitochondrion | 1.2.4.2, 1.4.4.2, 1.8.1.4, 2.1.2.10, 2.3.1.61 | YALI0E00242g and YALI0F02849g and YALI0D20768g and YALI0A09856g | -
y000504: glycine-cleavage complex (lipoamide) | H+ + L-glycine + lipoamide => CO2 + S(8)-aminomethyldihydrolipoamide | mitochondrion | 1.4.4.2, 1.8.1.4, 2.1.2.10 | YALI0E00242g and YALI0F02849g and YALI0D20768g and YALI0A09856g | -
y000509: glycine-cleavage system (lipoamide) | S(8)-aminomethyldihydrolipoamide + THF => 5,10-methylenetetrahydrofolate + ammonium + dihydrolipoamide | mitochondrion | 1.4.4.2, 1.8.1.4, 2.1.2.10 | YALI0E00242g and YALI0F02849g and YALI0D20768g and YALI0A09856g | -
y001022: succinate-CoA ligase (ADP-forming) | ADP + phosphate + succinyl-CoA => ATP + CoA + succinate | mitochondrion | 6.2.1.5 | YALI0D04741g and YALI0E24013g | 9874242
y001021: succinate dehydrogenase (ubiquinone-6) | succinate + ubiquinone-6 <=> fumarate + ubiquinol-6 | mitochondrion | 1.3.5.1 | YALI0A14784g and YALI0D11374g and YALI0E29667g and YALI0D23397g | 9929002
y000451: fumarase | fumarate + H2O <=> (S)-malate | mitochondrion | 4.2.1.2 | YALI0C06776g | 9627400
y000713: malate dehydrogenase | (S)-malate + NAD <=> H+ + NADH + oxaloacetate | mitochondrion | 1.1.1.37 | YALI0D16753g or YALI0E14190g | 9175438
y000028: 2-methylcitrate synthase | H2O + oxaloacetate + propionyl-CoA => 2-methylcitrate + CoA + H+ | mitochondrion | 2.3.3.1 | YALI0E00638g or YALI0E02684g | 16332871
y002131: isocitrate dehydrogenase | isocitrate + NADP(+) => 2-oxoglutarate + CO2 + NADPH | mitochondrion | 1.1.1.42 | YALI0F04095g | 1989987, 8099357
y001030: tetrahydrofolate aminomethyltransferase | 5,10-methenyl-THF + H2O => 5-formyltetrahydrofolic acid + H+ | mitochondrion | 1.4.4.2, 1.8.1.4, 2.1.2.10 | YALI0E00242g and YALI0F02849g and YALI0D20768g and YALI0A09856g | -
y200003: ATP-citrate lyase | ATP + citrate + CoA => acetyl-CoA + ADP + oxaloacetate + phosphate | cytoplasm | 2.3.3.8 | YALI0E34793g and YALI0D24431g | -
y000506: glycine-cleavage complex (lipoylprotein) | H+ + L-glycine + lipoylprotein => CO2 + S(8)-aminomethyldihydrolipoylprotein | mitochondrion | 1.4.4.2, 1.8.1.4, 2.1.2.10 | YALI0E00242g and YALI0F02849g and YALI0D20768g and YALI0A09856g | -
y000507: glycine-cleavage complex (lipoylprotein) | S(8)-aminomethyldihydrolipoylprotein + THF => 5,10-methylenetetrahydrofolate + ammonium + dihydrolipoylprotein | mitochondrion | 1.4.4.2, 1.8.1.4, 2.1.2.10 | YALI0E00242g and YALI0F02849g and YALI0D20768g and YALI0A09856g | -
y000508: glycine-cleavage complex (lipoylprotein) | dihydrolipoylprotein + NAD => H+ + lipoylprotein + NADH | mitochondrion | 1.4.4.2, 1.8.1.4, 2.1.2.10 | YALI0E00242g and YALI0F02849g and YALI0D20768g and YALI0A09856g | -

Genes: YALI0E00638g, YALI0E02684g, YALI0D09361g, YALI0E14949g, YALI0C06776g, YALI0E00242g, YALI0F02849g, YALI0D20768g, YALI0A09856g, YALI0D06303g, YALI0E05137g, YALI0F04095g, YALI0D04741g, YALI0E24013g, YALI0D16753g, YALI0E14190g, YALI0E16929g, YALI0E33517g, YALI0C16995g, YALI0C24101g, YALI0E07271g, YALI0E27005g, YALI0F20702g, YALI0B09845g, YALI0D23683g, YALI0A14784g, YALI0D11374g, YALI0E29667g, YALI0D23397g, YALI0E34793g, YALI0D24431g